One subsystem of AGORA2 Escherichia coli DEC10B, a genome-scale metabolic model of Escherichia coli DEC10B, version 2.01: 4 reactions and 6 genes.

1. CMP-N-acetylneuraminate:alpha-N-acetylneuraminyl-2,3-beta-D-galactoside alpha-2,8-N-acetylneuraminyltransferase
   CMP-N-acetyl-beta-neuraminate(2-) + alpha-N-acetylneuraminosyl-(2->3)-beta-D-galactosyl-(1->4)-beta-D-glucosylceramide(1-) <-> CMP + GD3 + H+  (cytosol)
   Genes: WP_000347235.1 or BE88_RS03780

2. CMP-N-acetylneuraminate:alpha-N-acetylneuraminyl-2,3-beta-D-galactoside alpha-2,8-N-acetylneuraminyltransferase
   alpha-N-Acetylneuraminyl-2,3-beta-D-galactosyl-R + CMP-N-acetyl-beta-neuraminate(2-) <-> alpha-N-Acetylneuraminyl-2,8-alpha-N-acetylneuraminyl-2,3-beta-D- galactosyl-R + CMP + H+  (cytosol)
   Genes: BE88_RS03780 or WP_000347235.1

3. D-Galactosyl-N-acetyl-D-galactosaminyl-(N-acetylneuraminyl)-D- galactosyl-D-glucosylceramide galactohydrolase
   ganglioside GM1 + H2O <-> N-Acetyl-D-galactosaminyl-1,4-beta-N-acetylneuraminyl-2,3-alpha-D- galactosyl-1,4-beta-D-glucosylceramide + D-Galactose  (cytosol)
   Genes: BE88_RS03355 or WP_000177902.1

4. UDP-alpha-D-galactose:D-galactosyl-(1->4)-beta-D-glucosyl-R 3-beta-galactosyltransferase
   D-Galactosyl-1,4-beta-D-glucosyl-R + UDP-D-galactose(2-) <-> D-Galactosyl-1,3-beta-D-galactosyl-1,4-beta-D-glucosyl-R + H+ + UDP  (cytosol)
   Genes: BE88_RS02325 or WP_000139659.1

Subsystem: N-glycan degradation